One subsystem of SRR9275062.asm1 (Gibbons-Lab/2021_microbiome_course_data), a genome-scale metabolic model of an organism or community that the file does not name: 4 reactions and 6 genes.
The model file names no subsystems; reactions are grouped by the subsystem or pathway that their identifiers have in BiGG, VMH, KEGG or MetaCyc, so a group may be only a fragment of its pathway.

1. 2-dehydro-3-deoxy-phosphogluconate aldolase, EC 4.1.3.16, 4.1.3.42
   4 Hydroxy 2 oxoglutarate <-> Glyoxylate + Pyruvate  (cytosol)
   Genes: k141_12_31 and k141_6_8

2. Glyoxylate oxidase
   Glyoxylate + H2O + Nicotinamide adenine dinucleotide -> 2 H+ + Nicotinamide adenine dinucleotide - reduced + Oxalate  (cytosol)
   Genes: k141_132_30 or k141_22_116

3. Serine-glyoxilate aminotransferase, EC 2.6.1.45
   Glyoxylate + L-Serine <-> Glycine + Hydroxypyruvate  (cytosol)

4. (3R)-3-Hydroxybutanoyl-CoA hydro-lyase, EC 4.2.1.55
   (R)-3-Hydroxybutyryl-CoA <-> Crotonoyl-CoA + H2O  (cytosol)
   Genes: k141_127_1 or k141_86_159

Subsystem: Glyoxylate and dicarboxylate metabolism